Methane metabolism in Helicobacter pylori Aklavik86
Subsystem of 1055532.3 (emmamglass/PATHGENN), a genome-scale metabolic model of Helicobacter pylori Aklavik86. It holds 5 reactions and 6 genes.
The model file names no subsystems; reactions are grouped by the subsystem or pathway that their identifiers have in BiGG, VMH, KEGG or MetaCyc, so a group may be only a fragment of its pathway.
Identifiers like hpyk:HPAKL86_06125 are KEGG genes, often of other species, which seem to stand in for this genome's matching genes.

1. Fructose-Bisphosphate Aldolase, Putative, EC 4.1.2.13
   Glycerone-phosphate + Glyceraldehyde3-phosphate <-> D-fructose-1,6-bisphosphate  (cytosol)
   Genes: hpyk:HPAKL86_06125

2. Fructose-1,6-Bisphosphatase, Putative / D-Fructose-1,6-Bisphosphate 1-Phosphohydrolase, Putative / Fbpase, Putative, EC 3.1.3.11
   H2O + D-fructose-1,6-bisphosphate <-> D-fructose-6-phosphate + Phosphate  (cytosol)
   Genes: hpyk:HPAKL86_00335

3. Formate dehydrogenase (NADP+), EC 1.17.1.10, 1.2.1.43
   Formate + NADP -> NADPH + CO2  (cytosol)
   Genes: des:DSOUD_3426

4. Hydrogen:Coenzyme F420 Oxidoreductase, EC 1.12.98.1
   Coenzyme F420 + H+ + H2 <-> Reduced coenzyme F420  (cytosol)
   Genes: mvo:Mvol_0588

5. 5,10-methylenetetrahydromethanopterin:glycine hydroxymethyltransferase, EC 2.1.2.-, 2.1.2.1
   H4MPT + L-Serine <-> 5,10-Methylenetetrahydromethanopterin + H2O + Glycine  (cytosol)
   Genes: rto:RTO_23720 or hpyk:HPAKL86_06070

Genes: hpyk:HPAKL86_06125, des:DSOUD_3426, mvo:Mvol_0588, hpyk:HPAKL86_00335, rto:RTO_23720, hpyk:HPAKL86_06070